Cardiolipin Biosynthesis CL(16:1(9Z)/22:5(4Z,7Z,10Z,13Z,16Z)/18:4(6Z,9Z,12Z,15Z)/16:1(9Z)) (SMP0288795)

Organism: Mus musculus
Category: Metabolite Pathway / Metabolic

Summary
Cardiolipin (CL) is an important component of the inner mitochondrial membrane where it constitutes about 20% of the total lipid composition. It is essential for the optimal function of numerous enzymes that are involved in mitochondrial energy metabolism (Wikipedia). Cardiolipin biosynthesis occurs mainly in the mitochondria, but there also exists an alternative synthesis route for CDP-diacylglycerol that takes place in the endoplasmic reticulum. This second route may supplement this pathway. All membrane-localized enzymes are coloured dark green in the image. First, dihydroxyacetone phosphate (or glycerone phosphate) from glycolysis is used by the cytosolic enzyme glycerol-3-phosphate dehydrogenase [NAD(+)] to synthesize sn-glycerol 3-phosphate. Second, the mitochondrial outer membrane enzyme glycerol-3-phosphate acyltransferase esterifies an acyl-group to the sn-1 position of sn-glycerol 3-phosphate to form 1-acyl-sn-glycerol 3-phosphate (lysophosphatidic acid or LPA). Third, the enzyme 1-acyl-sn-glycerol-3-phosphate acyltransferase converts LPA into phosphatidic acid (PA or 1,2-diacyl-sn-glycerol 3-phosphate) by esterifying an acyl-group to the sn-2 position of the glycerol backbone. PA is then transferred to the inner mitochondrial membrane to continue cardiolipin synthesis. Fourth, magnesium-dependent phosphatidate cytidylyltransferase catalyzes the conversion of PA into CDP-diacylglycerol. Fifth, CDP-diacylglycerol--glycerol-3-phosphate 3-phosphatidyltransferase synthesizes phosphatidylglycerophosphate (PGP). Sixth, phosphatidylglycerophosphatase and protein-tyrosine phosphatase dephosphorylates PGP to form phosphatidylglycerol (PG). Last, cardiolipin synthase catalyzes the synthesis of cardiolipin by transferring a phosphatidyl group from a second CDP-diacylglycerol to PG. It requires a divalent metal cation cofactor.

References
PMID 3027100, PMID 3755721, PMID 3015943, PMID 1721057, PMID 16682971, PMID 16141072